One subsystem of Rectum.out.p_ctg.gfa.seq.fa.len.linear.fa.bin.1402 (ParkinsonLab/ChickenGIT_modeling), a genome-scale metabolic model of an organism or community that the file does not name: 39 reactions and 9 genes.

- 2-Phospho-D-glycerate <-> H2O + Phosphoenolpyruvate in the cytosol. 2-phospho-D-glycerate hydro-lyase (phosphoenolpyruvate-forming) (EC 4.2.1.11), encoded by Rectum_out_p_ctg_gfa_seq_fa_len_linear_f_1181175_1179877. KEGG R00658; MetaNetX MNXR97932.
- H+ + ADP + Phosphoenolpyruvate -> ATP + Pyruvate in the cytosol. ATP:pyruvate 2-O-phosphotransferase (EC 2.7.1.40), encoded by Rectum_out_p_ctg_gfa_seq_fa_len_linear_f_1202976_1201618. KEGG R00200; MetaNetX MNXR103371.
- H2O + ATP + Pyruvate -> Phosphate + 3 H+ + AMP + Phosphoenolpyruvate in the cytosol. ATP:pyruvate,water phosphotransferase (EC 2.7.9.2), no gene assigned. KEGG R00199; MetaNetX MNXR103140.
- H+ + Phosphoenolpyruvate + GDP -> Pyruvate + GTP in the cytosol. GTP:pyruvate 2-O-phosphotransferase (EC 2.7.1.40), encoded by Rectum_out_p_ctg_gfa_seq_fa_len_linear_f_1202976_1201618. KEGG R00430; MetaNetX MNXR100460.
- H+ + Phosphoenolpyruvate + CDP -> Pyruvate + CTP in the cytosol. CTP:pyruvate 2-O-phosphotransferase (EC 2.7.1.40), encoded by Rectum_out_p_ctg_gfa_seq_fa_len_linear_f_1202976_1201618. KEGG R00572; MetaNetX MNXR103373.
- CTP + D-fructose-6-phosphate -> H+ + CDP + D-fructose-1,6-bisphosphate in the cytosol. CTP:D-fructose-6-phosphate 1-phosphotransferase (EC 2.7.1.11), encoded by Rectum_out_p_ctg_gfa_seq_fa_len_linear_f_585155_586282. KEGG R00767; MetaNetX MNXR106674.
- H2O + D-fructose-1,6-bisphosphate -> Phosphate + D-fructose-6-phosphate in the cytosol. D-Fructose-1,6-bisphosphate 1-phosphohydrolase (EC 3.1.3.11), no gene assigned. KEGG R00762; MetaNetX MNXR106670.
- ATP + D-fructose-6-phosphate -> H+ + ADP + D-fructose-1,6-bisphosphate in the cytosol. ATP:D-fructose-6-phosphate 1-phosphotransferase (EC 2.7.1.11), encoded by Rectum_out_p_ctg_gfa_seq_fa_len_linear_f_585155_586282. KEGG R00756; MetaNetX MNXR106666.
- D-fructose-1,6-bisphosphate <-> Glycerone-phosphate + Glyceraldehyde3-phosphate in the cytosol. D-fructose-1,6-bisphosphate D-glyceraldehyde-3-phosphate-lyase (glycerone-phosphate-forming) (EC 4.1.2.13, 4.1.2.7), encoded by Rectum_out_p_ctg_gfa_seq_fa_len_linear_f_214125_215057. KEGG R01068; MetaNetX MNXR99459.
- Glyceraldehyde3-phosphate <-> Glycerone-phosphate in the cytosol. D-glyceraldehyde-3-phosphate aldose-ketose-isomerase (EC 5.3.1.1), encoded by Rectum_out_p_ctg_gfa_seq_fa_len_linear_f_1184247_1183504. KEGG R01015; MetaNetX MNXR104918.
- Sedoheptulose 1,7-bisphosphate <-> Glycerone-phosphate + D-Erythrose4-phosphate in the cytosol. Sedoheptulose 1,7-bisphosphate D-glyceraldehyde-3-phosphate-lyase (EC 4.1.2.13, 4.1.2.7), encoded by Rectum_out_p_ctg_gfa_seq_fa_len_linear_f_214125_215057. KEGG R01829; MetaNetX MNXR99461.
- D-fructose-1-phosphate <-> Glycerone-phosphate + D-Glyceraldehyde in the cytosol. D-Fructose 1-phosphate D-glyceraldehyde-3-phosphate-lyase (EC 4.1.2.13, 4.1.2.7), encoded by Rectum_out_p_ctg_gfa_seq_fa_len_linear_f_214125_215057. KEGG R02568; MetaNetX MNXR99460.
- 1,6-di-O-phosphonato-beta-D-fructofuranose <-> Glycerone-phosphate + Glyceraldehyde3-phosphate in the cytosol. beta-D-fructose-1,6-bisphosphate D-glyceraldehyde-3-phosphate-lyase (glycerone-phosphate-forming) (EC 4.1.2.13, 4.1.2.7), encoded by Rectum_out_p_ctg_gfa_seq_fa_len_linear_f_214125_215057.
- Phosphate + NAD + Glyceraldehyde3-phosphate <-> H+ + NADH + 1,3-Bisphospho-D-glycerate in the cytosol. D-Glyceraldehyde-3-phosphate:NAD+ oxidoreductase(phosphorylating) (EC 1.2.1.12), encoded by Rectum_out_p_ctg_gfa_seq_fa_len_linear_f_1186829_1185837. KEGG R01061; MetaNetX MNXR100040.
- ATP + 3-Phosphoglycerate <-> ADP + 1,3-Bisphospho-D-glycerate in the cytosol. ATP:3-phospho-D-glycerate 1-phosphotransferase (EC 2.7.2.3), encoded by Rectum_out_p_ctg_gfa_seq_fa_len_linear_f_1185623_1184442. KEGG R01512; MetaNetX MNXR102538.
- UTP + D-fructose-6-phosphate -> H+ + UDP + D-fructose-1,6-bisphosphate in the cytosol. UTP:D-fructose-6-phosphate 1-phosphotransferase (EC 2.7.1.11), encoded by Rectum_out_p_ctg_gfa_seq_fa_len_linear_f_585155_586282. KEGG R00769; MetaNetX MNXR106676.
- ITP + D-fructose-6-phosphate -> H+ + IDP + D-fructose-1,6-bisphosphate in the cytosol. ITP:D-fructose-6-phosphate 1-phosphotransferase (EC 2.7.1.11), encoded by Rectum_out_p_ctg_gfa_seq_fa_len_linear_f_585155_586282. KEGG R00770; MetaNetX MNXR106677.
- H+ + Phosphoenolpyruvate + IDP -> Pyruvate + ITP in the cytosol. ITP:pyruvate 2-O-phosphotransferase (EC 2.7.1.40), encoded by Rectum_out_p_ctg_gfa_seq_fa_len_linear_f_1202976_1201618. KEGG R00724; MetaNetX MNXR103374.
- ITP + Sedoheptulose7-phosphate -> H+ + IDP + Sedoheptulose 1,7-bisphosphate in the cytosol. ITP:Sedoheptulose 7-phosphate 1-phosphotransferase (EC 2.7.1.11), encoded by Rectum_out_p_ctg_gfa_seq_fa_len_linear_f_585155_586282.
- ITP + D-Tagatose 6-phosphate -> H+ + IDP + D-Tagatose 1,6-biphosphate in the cytosol. ITP:D-Tagatose 6-phosphate 1-phosphotransferase (EC 2.7.1.11), encoded by Rectum_out_p_ctg_gfa_seq_fa_len_linear_f_585155_586282. KEGG R03239; MetaNetX MNXR108041.
- ITP + 6-O-phosphonato-beta-D-fructofuranose -> H+ + IDP + 1,6-di-O-phosphonato-beta-D-fructofuranose in the cytosol. ITP:D-fructose-6-phosphate 1-phosphotransferase (EC 2.7.1.11), encoded by Rectum_out_p_ctg_gfa_seq_fa_len_linear_f_585155_586282.
- H2O + 1,6-di-O-phosphonato-beta-D-fructofuranose -> Phosphate + 6-O-phosphonato-beta-D-fructofuranose in the cytosol. beta-D-Fructose 1,6-bisphosphate 1-phosphohydrolase (EC 3.1.3.11), no gene assigned.
- CTP + 6-O-phosphonato-beta-D-fructofuranose -> H+ + CDP + 1,6-di-O-phosphonato-beta-D-fructofuranose in the cytosol. CTP:D-fructose-6-phosphate 1-phosphotransferase (EC 2.7.1.11), encoded by Rectum_out_p_ctg_gfa_seq_fa_len_linear_f_585155_586282.
- H2O + 1,6-di-O-phosphonato-beta-D-fructofuranose -> Phosphate + D-fructose-6-phosphate in the cytosol. Fructose-bisphosphatase (EC 3.1.3.11), no gene assigned.
- UTP + 6-O-phosphonato-beta-D-fructofuranose -> H+ + UDP + 1,6-di-O-phosphonato-beta-D-fructofuranose in the cytosol. UTP:D-fructose-6-phosphate 1-phosphotransferase (EC 2.7.1.11), encoded by Rectum_out_p_ctg_gfa_seq_fa_len_linear_f_585155_586282.
- ATP + 6-O-phosphonato-beta-D-fructofuranose -> H+ + ADP + 1,6-di-O-phosphonato-beta-D-fructofuranose in the cytosol. ATP:D-fructose-6-phosphate 1-phosphotransferase (EC 2.7.1.11), encoded by Rectum_out_p_ctg_gfa_seq_fa_len_linear_f_585155_586282.
- CTP + Sedoheptulose7-phosphate -> H+ + CDP + Sedoheptulose 1,7-bisphosphate in the cytosol. CTP:Sedoheptulose 7-phosphate 1-phosphotransferase (EC 2.7.1.11), encoded by Rectum_out_p_ctg_gfa_seq_fa_len_linear_f_585155_586282.
- CTP + D-Tagatose 6-phosphate -> H+ + CDP + D-Tagatose 1,6-biphosphate in the cytosol. CTP:D-Tagatose 6-phosphate 1-phosphotransferase (EC 2.7.1.11), encoded by Rectum_out_p_ctg_gfa_seq_fa_len_linear_f_585155_586282. KEGG R03237; MetaNetX MNXR108039.
- H+ + UDP + Phosphoenolpyruvate -> Pyruvate + UTP in the cytosol. UTP:pyruvate 2-O-phosphotransferase (EC 2.7.1.40), encoded by Rectum_out_p_ctg_gfa_seq_fa_len_linear_f_1202976_1201618. KEGG R00659; MetaNetX MNXR103372.
- UTP + Sedoheptulose7-phosphate -> H+ + UDP + Sedoheptulose 1,7-bisphosphate in the cytosol. UTP:Sedoheptulose 7-phosphate 1-phosphotransferase (EC 2.7.1.11), encoded by Rectum_out_p_ctg_gfa_seq_fa_len_linear_f_585155_586282.
- UTP + D-Tagatose 6-phosphate -> H+ + UDP + D-Tagatose 1,6-biphosphate in the cytosol. UTP:D-Tagatose 6-phosphate 1-phosphotransferase (EC 2.7.1.11), encoded by Rectum_out_p_ctg_gfa_seq_fa_len_linear_f_585155_586282. KEGG R03238; MetaNetX MNXR108040.
- H+ + Phosphoenolpyruvate + dADP -> Pyruvate + dATP in the cytosol. dATP:pyruvate 2-O-phosphotransferase (EC 2.7.1.40), encoded by Rectum_out_p_ctg_gfa_seq_fa_len_linear_f_1202976_1201618. KEGG R01138; MetaNetX MNXR97145.
- H+ + Phosphoenolpyruvate + dGDP -> Pyruvate + dGTP in the cytosol. dGTP:pyruvate 2-O-phosphotransferase (EC 2.7.1.40), encoded by Rectum_out_p_ctg_gfa_seq_fa_len_linear_f_1202976_1201618. KEGG R01858; MetaNetX MNXR95613.
- H+ + Phosphoenolpyruvate + NDP -> Pyruvate + NTP in the cytosol. NTP:pyruvate O2-phosphotransferase (EC 2.7.1.40), encoded by Rectum_out_p_ctg_gfa_seq_fa_len_linear_f_1202976_1201618. KEGG R02320; MetaNetX MNXR107441.
- H2O + DPG -> Phosphate + 2 H+ + 3-Phosphoglycerate in the cytosol. 2,3-bisphospho-D-glycerate 2-phosphohydrolase (EC 5.4.2.11, 3.1.3.13), encoded by Rectum_out_p_ctg_gfa_seq_fa_len_linear_f_781064_780372.
- 2-Phospho-D-glycerate <-> 3-Phosphoglycerate in the cytosol. 2-Phospho-D-glycerate 2,3-phosphomutase (EC 5.4.2.12), encoded by Rectum_out_p_ctg_gfa_seq_fa_len_linear_f_1183261_1181948 or Rectum_out_p_ctg_gfa_seq_fa_len_linear_f_781064_780372. KEGG R01518; MetaNetX MNXR102547.
- ATP + Sedoheptulose7-phosphate -> H+ + ADP + Sedoheptulose 1,7-bisphosphate in the cytosol. ATP:Sedoheptulose 7-phosphate 1-phosphotransferase (EC 2.7.1.11), encoded by Rectum_out_p_ctg_gfa_seq_fa_len_linear_f_585155_586282. KEGG R01843; MetaNetX MNXR102510.
- ATP + D-Tagatose 6-phosphate -> H+ + ADP + D-Tagatose 1,6-biphosphate in the cytosol. ATP:D-tagatose-6-phosphate 1-phosphotransferase (EC 2.7.1.11), encoded by Rectum_out_p_ctg_gfa_seq_fa_len_linear_f_585155_586282. KEGG R03236; MetaNetX MNXR102509.
- 3-Phospho-D-erythronate <-> H2O + Phosphoenol-4-deoxy-3-tetrulosonate in the cytosol. 3-Phospho-D-erythronate hydro-lyase (EC 4.2.1.11), encoded by Rectum_out_p_ctg_gfa_seq_fa_len_linear_f_1181175_1179877. KEGG R04206; MetaNetX MNXR108733.

Subsystem: glycolysis II (from fructose 6-phosphate)